One subsystem of Bacteroides_carvme_gapfilled_arul (Aruldoss-Immanuel/Community_model), a genome-scale metabolic model of an organism or community that the file does not name: 1 reaction.
The model file names no subsystems; reactions are grouped by the subsystem or pathway that their identifiers have in BiGG, VMH, KEGG or MetaCyc, so a group may be only a fragment of its pathway.

Boundary reactions, extracellular space, both ways: Bicarbonate.

Subsystem: Diffusion